A KEGG organism pathway
Organism: Rhodococcus sp. 11-3 (Prokaryotes > Bacteria > Actinomycetota > Rhodococcus)
Projected from a reference pathway through KEGG orthologs, so not all of it need apply to this organism.
Only part of this genome's gene assignments is listed here.

## Reaction sequence 1 (genes listed for only part of it)
1) D-Galactose => alpha-D-Galactose. Reaction R10619.
2) alpha-D-Galactose => alpha-D-Galactose 1-phosphate. ATP + alpha-D-Galactose <=> ADP + alpha-D-Galactose 1-phosphate (R01092, EC 2.7.1.6). Catalysed by galactokinase: galK (KZJ41_21680).
3) alpha-D-Galactose 1-phosphate + UDP-glucose <=> UDP-alpha-D-galactose + D-Glucose 1-phosphate. UDP-glucose + alpha-D-Galactose 1-phosphate <=> D-Glucose 1-phosphate + UDP-alpha-D-galactose (R00955, EC 2.7.7.12). Catalysed by UDPglucose--hexose-1-phosphate uridylyltransferase: galT (KZJ41_21685).
4) UDP-alpha-D-galactose <=> UDP-glucose. UDP-glucose <=> UDP-alpha-D-galactose (R00291, EC 5.1.3.2). Catalysed by UDP-glucose 4-epimerase: galE (KZJ41_13255).

## Further reactions
  D-Tagatose 6-phosphate <=> D-Tagatose 1,6-bisphosphate. D-Tagatose 6-phosphate + ATP <=> D-Tagatose 1,6-bisphosphate + ADP (R03236, EC 2.7.1.11). Catalysed by ATP-dependent phosphofructokinase / diphosphate-dependent phosphofructokinase: KZJ41_17495.
  alpha-D-Glucose <=> alpha-D-Glucose 6-phosphate. ATP + alpha-D-Glucose <=> ADP + alpha-D-Glucose 6-phosphate (R01786, EC 2.7.1.2). Catalysed by glucokinase: KZJ41_16585, KZJ41_23965, KZJ41_26900.
  Sucrose => D-Glucose + D-Fructose. Sucrose + H2O <=> D-Fructose + D-Glucose (R00801, EC 3.2.1.20). Catalysed by alpha-glucosidase: KZJ41_11930.
  D-Glucose 1-phosphate <=> alpha-D-Glucose 6-phosphate (R00959, EC 5.4.2.2). Catalysed by phosphoglucomutase: pgm (KZJ41_17870).

Name of this pathway: Galactose metabolism - Rhodococcus sp. 11-3
KEGG pathway rhou00052
Class: Metabolism > Carbohydrate metabolism

## Modules complete in this genome
  Galactose degradation, Leloir pathway, galactose => alpha-D-glucose-1P (M00632)
  UDP-Gal biosynthesis, Gal => UDP-Gal (M00554)
  UDP-Galf biosynthesis, UDP-Glc => UDP-Galf (M01004)
